Histidine metabolism in Gardnerella vaginalis
Subsystem of 2702.95 (emmamglass/bacterialvaginosis_interactions), a genome-scale metabolic model of Gardnerella vaginalis. It holds 11 reactions and 12 genes.
The model file names no subsystems; reactions are grouped by the subsystem or pathway that their identifiers have in BiGG, VMH, KEGG or MetaCyc, so a group may be only a fragment of its pathway.
Identifiers like rsa:RSal33209_1322 are KEGG genes, often of other species, which seem to stand in for this genome's matching genes.

1. 4,5-Dihydro-4-oxo-5-imidazolepropanoate hydro-lyase (rxn02085_c), EC 4.2.1.49
   4-Imidazolone-5-propanoate <=> Urocanate + H2O  (cytosol)
   Genes: rsa:RSal33209_1322

2. Phosphoribosyladenosine Triphosphate:Pyrophosphate Phosphoribosyltransferase (rxn19213_c), EC 2.4.2.17
   ATP + PRPP => PPi + H+ + Phosphoribosyl-ATP  (cytosol)
   Genes: blm:BLLJ_0868

3. Phosphoribosyl-Atp Pyrophosphatase (rxn19898_c), EC 3.6.1.31
   Phosphoribosyl-ATP + H2O => PPi + 2 H+ + Phosphoribosyl-AMP  (cytosol)
   Genes: vff:VITFI_CDS0187 or bpsp:AH67_04295

4. 1-(5-phospho-D-ribosyl)-AMP 1,6-hydrolase (rxn30697_c), EC 3.5.4.19
   Phosphoribosyl-AMP + H2O <=> phosphoribosylformiminoaicar-phosphate  (cytosol)
   Genes: bad:BAD_0788 or vff:VITFI_CDS0187

5. 1-(5-Phosphoribosyl)-5-[(5-Phosphoribosylamino)Methylideneamino]Imidazole-4-Carboxamide Ketol-Isomerase (rxn20608_c), EC 5.3.1.16
   phosphoribosylformiminoaicar-phosphate <=> phosphoribulosylformimino-AICAR-phosphate  (cytosol)
   Genes: agn:AFK25_12990

6. GLUTAMIDOTRANS-RXN (rxn19830_c), EC 2.4.2.-, 4.1.3.-, 4.3.2.10
   L-Glutamine + phosphoribulosylformimino-AICAR-phosphate => L-Glutamate + H+ + D-erythro-imidazol-glycerol-phosphate + AICAR  (cytosol)
   Genes: bgx:ESN35_05745 or bsca:BBSC_1856

7. 5-Amino-2-oxopentanoate:2-oxoglutarate aminotransferase (rxn38148_c), EC 2.6.1.9
   L-Glutamate + imidazole acetol-phosphate <=> 2-Oxoglutarate + L-histidinol-phosphate  (cytosol)
   Genes: bgx:ESN35_02905

8. HISTIDPHOS-RXN (rxn30698_c), EC 3.1.3.15
   L-histidinol-phosphate + H2O => L-Histidinol + Phosphate  (cytosol)
   Genes: bast:BAST_0925

9. Histidinol dehydrogenase (rxn19896_c), EC 1.1.1.23
   NAD + L-Histidinol <=> NADH + H+ + L-Histidinal  (cytosol)
   Genes: bang:BBAG_0489

10. Histidinal dehydrogenase (rxn19892_c), EC 1.1.1.23
   L-Histidinal + H2O + NAD <=> L-Histidine + NADH + 2 H+  (cytosol)
   Genes: bang:BBAG_0489

11. D-erythro-1-(Imidazol-4-yl)glycerol 3-phosphate hydro-lyase (rxn30708_c), EC 4.2.1.19
   D-erythro-imidazol-glycerol-phosphate => imidazole acetol-phosphate + H2O  (cytosol)
   Genes: bks:BBKW_1437

Genes: bad:BAD_0788, vff:VITFI_CDS0187, bpsp:AH67_04295, agn:AFK25_12990, bks:BBKW_1437, bast:BAST_0925, bgx:ESN35_05745, bsca:BBSC_1856, rsa:RSal33209_1322, bgx:ESN35_02905, blm:BLLJ_0868, bang:BBAG_0489